Lysine degradation - Bartonella tribocorum CIP 105476
KEGG pathway btr00310
Organism: Bartonella tribocorum CIP 105476 (Prokaryotes > Bacteria > Alphaproteobacteria > Bartonella)
Derived from the reference map by orthology, which does not show that the pathway is active here.
Class: Metabolism > Amino acid metabolism

## Reactions
- [Dihydrolipoyllysine-residue succinyltransferase] S-glutaryldihydrolipoyllysine => Glutaryl-CoA. Glutaryl-CoA + Enzyme N6-(dihydrolipoyl)lysine <=> CoA + [Dihydrolipoyllysine-residue succinyltransferase] S-glutaryldihydrolipoyllysine (R02571, EC 2.3.1.61). Catalysed by 2-oxoglutarate dehydrogenase E2 component (dihydrolipoamide succinyltransferase): sucB (BT_2675).
- Enzyme N6-(dihydrolipoyl)lysine => Enzyme N6-(lipoyl)lysine. Enzyme N6-(dihydrolipoyl)lysine + NAD+ <=> Enzyme N6-(lipoyl)lysine + NADH + H+ (R07618, EC 1.8.1.4). Catalysed by dihydrolipoyl dehydrogenase: lpdA1 (BT_0865), lpdA2 (BT_2674).
- 4-Trimethylammoniobutanal => 4-Trimethylammoniobutanoate. 4-Trimethylammoniobutanal + NAD+ + H2O <=> 4-Trimethylammoniobutanoate + NADH + H+ (R03283, EC 1.2.1.3). Catalysed by aldehyde dehydrogenase (NAD+): aldA (BT_0571).
